Purine and Pyrimidine Biosynthesis in Synechocystis sp. PCC 6803
Subsystem of Synechocystis sp. PCC 6803 (matthiaskoenig/cy3sbml), a genome-scale metabolic model of Synechocystis sp. PCC 6803. It holds 20 reactions and 18 genes.
The model file names no subsystems; reactions are grouped by the subsystem or pathway that their identifiers have in BiGG, VMH, KEGG or MetaCyc, so a group may be only a fragment of its pathway.

1. adenylosuccinate synthase, EC 6.3.4.4
   L-Aspartate + GTP + IMP => N6-(1,2-Dicarboxyethyl)-AMP + Phosphate + 2 H+ + GDP  (cytosol)
   Genes: purA

2. adenylsuccinate lyase, EC 4.3.2.2
   N6-(1,2-Dicarboxyethyl)-AMP <=> Fumarate + AMP  (cytosol)
   Genes: purB

3. adenylosuccinate lyase, EC 4.3.2.2
   (S)-2-[5-Amino-1-(5-phospho-D-ribosyl)imidazole-4-carboxamido]succinate <=> Fumarate + 5-Amino-1-(5-Phospho-D-ribosyl)imidazole-4-carboxamide  (cytosol)
   Genes: purB

4. phosphoribosylaminoimidazolecarboxamide formyltransferase, EC 2.1.2.3
   5-Amino-1-(5-Phospho-D-ribosyl)imidazole-4-carboxamide + 10-Formyltetrahydrofolate <=> 5-Formamido-1-(5-phospho-D-ribosyl)imidazole-4-carboxamide + 5,6,7,8-Tetrahydrofolate  (cytosol)
   Genes: purH

5. IMP cyclohydrolase, EC 2.1.2.3, 3.5.4.10
   H2O + IMP <=> 5-Formamido-1-(5-phospho-D-ribosyl)imidazole-4-carboxamide  (cytosol)
   Genes: purH

6. phosphoribosylglycinamide formyltransferase, EC 2.1.2.2
   N1-(5-Phospho-D-ribosyl)glycinamide + 10-Formyltetrahydrofolate <=> H+ + N2-Formyl-N1-(5-phospho-D-ribosyl)glycinamide + 5,6,7,8-Tetrahydrofolate  (cytosol)
   Genes: purN or purT

7. phosphoribosylformylglycinamidine synthase, EC 6.3.5.3
   H2O + ATP + L-Glutamine + N2-Formyl-N1-(5-phospho-D-ribosyl)glycinamide => L-Glutamate + Phosphate + H+ + ADP + 2-(Formamido)-N1-(5-phospho-D-ribosyl)acetamidine  (cytosol)
   Genes: purL or purL

8. phosphoribosylaminoimidazole synthase, EC 6.3.3.1
   2-(Formamido)-N1-(5-phospho-D-ribosyl)acetamidine + ATP => Phosphate + 2 H+ + ADP + 5-amino-1-(5-phospho-D-ribosyl)imidazole  (cytosol)
   Genes: purM

9. aspartate carbamoyltransferase, EC 2.1.3.2
   Carbamoyl phosphate + L-Aspartate => Phosphate + H+ + N-Carbamoyl-L-aspartate  (cytosol)
   Genes: pyrB

10. dihydroorotase, EC 3.5.2.3
   H2O + (S)-Dihydroorotate <=> H+ + N-Carbamoyl-L-aspartate  (cytosol)
   Genes: pyrC or pyrC

11. CTP synthase (glutamine), EC 6.3.4.2
   H2O + UTP + ATP + L-Glutamine => L-Glutamate + Phosphate + CTP + 2 H+ + ADP  (cytosol)
   Genes: pyrG

12. R dihydoorotic acid - dehydrogenase-irreversible, EC 1.3.99.11
   (S)-Dihydroorotate + O2 <=> Orotate + Hydrogen peroxide  (cytosol)
   Genes: pyrD

13. orotate phosphoribosyltransferase, EC 2.4.2.10
   Diphosphate + Orotidine 5'-phosphate <=> Orotate + 5-Phospho-alpha-D-ribose 1-diphosphate  (cytosol)
   Genes: umpS

14. glutamine phosphoribosyldiphosphate amidotransferase, EC 2.4.2.14
   5-Phospho-alpha-D-ribose 1-diphosphate + H2O + L-Glutamine => Diphosphate + L-Glutamate + 5-Phospho-beta-D-ribosylamine  (cytosol)
   Genes: purF

15. phosphoribosylglycinamide synthase, EC 6.3.4.13
   ATP + 5-Phospho-beta-D-ribosylamine + Glycine => Phosphate + N1-(5-Phospho-D-ribosyl)glycinamide + ADP + H+  (cytosol)
   Genes: purD

16. IMP dehydrogenase, EC 1.1.1.205
   H2O + NAD+ + IMP => Xanthosine 5'-phosphate + H+ + NADH  (cytosol)
   Genes: guaB

17. GMP synthase, EC 6.3.5.2
   Xanthosine 5'-phosphate + ATP + Ammonium => Diphosphate + GMP + 2 H+ + AMP  (cytosol)
   Genes: guaA

18. GMP synthase, EC 6.3.5.2
   H2O + Xanthosine 5'-phosphate + ATP + L-Glutamine => Diphosphate + GMP + 2 H+ + L-Glutamate + AMP  (cytosol)
   Genes: guaA

19. orotidine-5'-phosphate decarboxylase, EC 4.1.1.23
   H+ + Orotidine 5'-phosphate => CO2 + UMP  (cytosol)
   Genes: pyrF

20. phosphoribosylaminoimidazolesuccinocarboxamide synthase, EC 6.3.2.6
   5-amino-1-(5-phospho-D-ribosyl)imidazole-4-carboxylate + L-Aspartate + ATP <=> Phosphate + (S)-2-[5-Amino-1-(5-phospho-D-ribosyl)imidazole-4-carboxamido]succinate + ADP + H+  (cytosol)
   Genes: purC